L-threonine biosynthesis in an organism or community that the file does not name
Subsystem of MAG1 (Sahak212/metabolic_models), a genome-scale metabolic model of an organism or community that the file does not name. It holds 3 reactions and 1 gene.

- ATP + L-Homoserine -> H+ + ADP + O-Phospho-L-homoserine in the cytosol. ATP:L-homoserine O-phosphotransferase (EC 2.7.1.39), no gene assigned.
- H2O + O-Phospho-L-homoserine <-> Phosphate + L-Threonine in the cytosol. O-phospho-L-homoserine phosphate-lyase (adding water;L-threonine-forming) (EC 4.2.3.1), encoded by gnl_Prokka_MAG1_2_2393367_2392183.
- H2O + 4-(Phosphonooxy)-threonine <-> Phosphate + 4-Hydroxy-L-threonine in the cytosol. O-Phospho-4-hydroxy-L-threonine phospho-lyase (adding water) (EC 4.2.3.1), encoded by gnl_Prokka_MAG1_2_2393367_2392183.